Phosphatidylethanolamine Biosynthesis PE(18:3(6Z,9Z,12Z)/22:2(13Z,16Z)) (SMP0082474, PW083492)

Organism: Bos taurus
Category: Metabolite Pathway / Metabolic
Propagated by homology from SMP0015338

Description
Phosphatidylethanolamines (PE) are a class of phospholipids that incorporate a phosphoric acid headgroup into a diacylglycerol backbone. They are the second most abundant phospholipid in eukaryotic cell membranes, and contrary to phosphatidylcholine, it is concentrated with phosphatidylserine in the cell membrane's inner leaflet. In the visualization, all enzymes that are dark green in colour are membrane-localized. The first pathway synthesizes phosphatidylethanolamine from ethanolamine via the Kennedy pathway. First, the cytosol-localized enzyme choline/ethanolamine kinase catalyzes the conversion of choline into phosphocholine. Second, choline-phosphate cytidylyltransferase, localized to the endoplasmic reticulum membrane, catalyzes the conversion of phosphocholine to CDP-choline. Last, choline/ethanolaminephosphotransferase catalyzes phosphatidylcholine biosynthesis from CDP-choline. It requires either magnesium or manganese ions as cofactors. Phosphatidylethanolamine is also synthesized from phosphatidylserine at the mitochondrial inner membrane by phosphatidylserine decarboxylase. Phosphatidylserine, itself, is synthesized using a base-exchange reaction with phosphatidylcholine. This reaction is catalyzed by phosphatidylserine synthase which is located in the endoplasmic reticulum membrane.

Steps
1. PC(18:3(6Z,9Z,12Z)/22:2(13Z,16Z)) + L-Serine => Choline + PS(18:3(6Z,9Z,12Z)/22:2(13Z,16Z)); catalyst: Phosphatidylserine synthase 1 (PTDSS1); EC 2.7.8.-
2. Transport: PS(18:3(6Z,9Z,12Z)/22:2(13Z,16Z)) [Endoplasmic Reticulum Membrane] => PS(18:3(6Z,9Z,12Z)/22:2(13Z,16Z)) [Mitochondrial Inner Membrane]
3. PS(18:3(6Z,9Z,12Z)/22:2(13Z,16Z)) => PE(18:3(6Z,9Z,12Z)/22:2(13Z,16Z)) + Carbon dioxide; catalyst: Phosphatidylserine decarboxylase proenzyme, mitochondrial (PISD)
4. Transport: PE(18:3(6Z,9Z,12Z)/22:2(13Z,16Z)) [Endoplasmic Reticulum Membrane] => PE(18:3(6Z,9Z,12Z)/22:2(13Z,16Z)) [Mitochondrial Inner Membrane]
5. Ethanolamine + Adenosine triphosphate => Adenosine diphosphate + Hydrogen Ion + O-Phosphoethanolamine; catalyst: Choline kinase alpha (CHKA); EC 2.7.1.82
6. Cytidine triphosphate + O-Phosphoethanolamine => CDP-Ethanolamine + Pyrophosphate; catalyst: Ethanolamine-phosphate cytidylyltransferase (PCYT2); EC 2.7.7.14
7. CDP-Ethanolamine + DG(18:3(6Z,9Z,12Z)/22:2(13Z,16Z)/0:0) => Cytidine monophosphate + PE(18:3(6Z,9Z,12Z)/22:2(13Z,16Z)); catalyst: Ethanolaminephosphotransferase 1 (SELENOI)

Linked pathways
Phosphatidylcholine Biosynthesis via PC(18:3(6Z,9Z,12Z)/22:2(13Z,16Z))

Proteins
Phosphatidylserine decarboxylase proenzyme, mitochondrial (PISD, Q58DH2); Ethanolamine-phosphate cytidylyltransferase (PCYT2, Q5EA75); Choline kinase alpha (CHKA, F1MI39); Phosphatidylserine synthase 1 (PTDSS1, Q2KHY9); Ethanolaminephosphotransferase 1 (SELENOI, Q17QM4)

Metabolites
Adenosine diphosphate; Adenosine triphosphate; CDP-Ethanolamine; Carbon dioxide; Choline; Cytidine monophosphate; Cytidine triphosphate; DG(18:3(6Z,9Z,12Z)/22:2(13Z,16Z)/0:0); Ethanolamine; Hydrogen Ion; L-Serine; O-Phosphoethanolamine; PC(18:3(6Z,9Z,12Z)/22:2(13Z,16Z)); PE(18:3(6Z,9Z,12Z)/22:2(13Z,16Z)); PS(18:3(6Z,9Z,12Z)/22:2(13Z,16Z)); Pyrophosphate

References
PMID 19393038, PMID 16305752, PMID 6859873